187979.0 (lanl/friendlyNets): Fatty acid biosynthesis
Organism: Mitsuokella jalaludinii
24 reactions and 10 genes.
The model file names no subsystems; reactions are grouped by the subsystem or pathway that their identifiers have in BiGG, VMH, KEGG or MetaCyc, so a group may be only a fragment of its pathway.

1. (3R)-3-Hydroxybutanoyl-[acyl-carrier-protein] hydro-lyase (rxn05334_c0), EC 2.3.1.85, 2.3.1.86, 4.2.1.58
   (R)-3-Hydroxyoctanoyl-[acyl-carrier protein] ⇌ (2E)-Octenoyl-[acp] + H2O  (cytosol)
   Genes: WP_036375671.1

2. (3R)-3-Hydroxybutanoyl-[acyl-carrier-protein] hydro-lyase (rxn05329_c0), EC 4.2.1.58
   (R)-3-Hydroxybutanoyl-[acyl-carrier protein] ⇌ But-2-enoyl-[acyl-carrier protein] + H2O  (cytosol)
   Genes: WP_036375671.1

3. (3R)-3-Hydroxypalmitoyl-[acyl-carrier-protein] hydro-lyase (rxn05335_c0), EC 2.3.1.85, 2.3.1.86, 4.2.1.59
   HMA ⇌ (2E)-Tetradecenoyl-[acp] + H2O  (cytosol)
   Genes: WP_036375671.1

4. (3R)-3-Hydroxypalmitoyl-[acyl-carrier-protein]:NADP+ oxidoreductase (rxn05336_c0), EC 1.1.1.100, 2.3.1.85, 2.3.1.86
   R-3-hydroxypalmitoyl-acyl-carrierprotein- + NADP ⇌ 3-oxohexadecanoyl-acp + NADPH  (cytosol)
   Genes: WP_270528894.1

5. (3R)-3-Hydroxydodecanoyl-[acyl-carrier-protein]:NADP+ oxidoreductase (rxn05340_c0), EC 1.1.1.100, 2.3.1.85, 2.3.1.86
   D-3-Hydroxydodecanoyl-[acp] + NADP ⇌ NADPH + 3-oxododecanoyl-acp  (cytosol)
   Genes: WP_270528894.1

6. (3R)-3-Hydroxydecanoyl-[acyl-carrier-protein]:NADP+ oxidoreductase (rxn05338_c0), EC 1.1.1.100, 2.3.1.85, 2.3.1.86
   (R)-3-Hydroxydecanoyl-[acyl-carrier protein] + NADP ⇌ 3-oxodecanoyl-acp + NADPH + H+  (cytosol)
   Genes: WP_270528894.1

7. (3R)-3-Hydroxyhexanoyl-[acyl-carrier-protein]:NADP+ oxidoreductase (rxn05337_c0), EC 1.1.1.100, 2.3.1.85, 2.3.1.86
   D-3-Hydroxyhexanoyl-[acp] + NADP ⇌ NADPH + 3-Oxohexanoyl-[acp]  (cytosol)
   Genes: WP_270528894.1

8. (3R)-3-Hydroxybutanoyl-[acyl-carrier-protein] hydro-lyase (rxn05330_c0), EC 2.3.1.85, 2.3.1.86, 4.2.1.58
   D-3-Hydroxyhexanoyl-[acp] ⇌ (2E)-Hexenoyl-[acp] + H2O  (cytosol)
   Genes: WP_036375671.1

9. (3R)-3-Hydroxybutanoyl-[acyl-carrier protein]:NADP+ oxidoreductase (rxn05339_c0), EC 1.1.1.100, 2.3.1.85, 2.3.1.86
   NADP + (R)-3-Hydroxybutanoyl-[acyl-carrier protein] ⇌ NADPH + Acetoacetyl-ACP  (cytosol)
   Genes: WP_270528894.1

10. Palmitate:CoA ligase (AMP-forming) (rxn00947_c0), EC 6.2.1.3
   Palmitate + ATP + CoA → Palmitoyl-CoA + PPi + AMP + H+  (cytosol)
   Genes: QDI87_RS07105 [WP_055160431.1] or WP_270528875.1

11. (3R)-3-Hydroxytetradecanoyl-[acyl-carrier-protein]:NADP+ oxidoreductase (rxn05342_c0), EC 1.1.1.100, 2.3.1.85, 2.3.1.86
   NADP + HMA ⇌ NADPH + 3-oxotetradecanoyl-acp  (cytosol)
   Genes: WP_270528894.1

12. (3R)-3-Hydroxybutanoyl-[acyl-carrier-protein] hydro-lyase (rxn05331_c0), EC 2.3.1.85, 2.3.1.86, 4.2.1.58
   D-3-Hydroxydodecanoyl-[acp] ⇌ (2E)-Dodecenoyl-[acp] + H2O  (cytosol)
   Genes: WP_036375671.1

13. Acetyl-CoA:carbon-dioxide ligase (ADP-forming) (rxn00533_c0), EC 6.4.1.2
   ATP + Acetyl-CoA + H2CO3 → ADP + Phosphate + H+ + Malonyl-CoA  (cytosol)
   Genes: WP_270527906.1 or QDI87_RS04455 [WP_036373482.1] or WP_270527906.1

14. Malonyl-CoA:[acyl-carrier-protein] S-malonyltransferase (rxn05465_c0), EC 2.3.1.39, 2.3.1.85, 2.3.1.86
   H+ + Malonyl-CoA + ACP ⇌ CoA + Malonyl-acyl-carrierprotein-  (cytosol)
   Genes: fabD [WP_055161526.1] or QDI87_RS10115 [WP_005842646.1]

15. butyryl-[acyl-carrier protein]:malonyl-[acyl-carrier-protein] C-acyltransferase (decarboxylating) (rxn05346_c0), EC 2.3.1.179, 2.3.1.180, 2.3.1.41
   Butyryl-ACP + Malonyl-acyl-carrierprotein- → 3-Oxohexanoyl-[acp] + CO2 + ACP  (cytosol)
   Genes: WP_270528895.1

16. acetyl-CoA:[acyl-carrier-protein] S-acetyltransferase (rxn05349_c0), EC 2.3.1.179, 2.3.1.180, 2.3.1.38
   Acetyl-CoA + ACP ⇌ CoA + Acetyl-ACP  (cytosol)
   Genes: QDI87_RS10115 [WP_005842646.1]

17. Acyl-[acyl-carrier-protein]:malonyl-[acyl-carrier-protein] C-acyltransferase (decarboxylating) (rxn05347_c0), EC 2.3.1.179, 2.3.1.180, 2.3.1.41
   Acetyl-ACP + Malonyl-acyl-carrierprotein- → CO2 + Acetoacetyl-ACP + ACP  (cytosol)
   Genes: WP_270528895.1

18. hexanoyl-[acyl-carrier protein]:malonyl-[acyl-carrier-protein] C-acyltransferase (decarboxylating) (rxn05350_c0), EC 2.3.1.179, 2.3.1.180, 2.3.1.41
   Hexanoyl-ACP + H+ + Malonyl-acyl-carrierprotein- → 3-oxooctanoyl-acp + CO2 + ACP  (cytosol)
   Genes: WP_270528895.1

19. (3R)-3-Hydroxyoctanoyl-[acyl-carrier-protein]:NADP+ oxidoreductase (rxn05341_c0), EC 1.1.1.100, 2.3.1.85, 2.3.1.86
   NADP + (R)-3-Hydroxyoctanoyl-[acyl-carrier protein] ⇌ NADPH + H+ + 3-oxooctanoyl-acp  (cytosol)
   Genes: WP_270528894.1

20. FabH (rxn08766_c0), EC 2.3.1.180
   Acetyl-CoA + Malonyl-acyl-carrierprotein- → Acetoacetyl-ACP + CoA + CO2  (cytosol)
   Genes: WP_226867157.1

21. Decanoyl-[acyl-carrier protein]:malonyl-[acyl-carrier-protein] C-acyltransferase (decarboxylating) (rxn05348_c0), EC 2.3.1.179, 2.3.1.180, 2.3.1.41
   Decanoyl-ACP + Malonyl-acyl-carrierprotein- → 3-oxododecanoyl-acp + CO2 + ACP  (cytosol)
   Genes: WP_270528895.1

22. dodecanoyl-[acyl-carrier-protein]:malonyl-[acyl-carrier-protein] C-acyltransferase (decarboxylating) (rxn05345_c0), EC 2.3.1.179, 2.3.1.180, 2.3.1.41
   Dodecanoyl-ACP + Malonyl-acyl-carrierprotein- → 3-oxotetradecanoyl-acp + CO2 + ACP  (cytosol)
   Genes: WP_270528895.1

23. Tetradecanoyl-[acyl-carrier protein]:malonyl-[acyl-carrier-protein] C-acyltransferase (decarboxylating) (rxn05344_c0), EC 2.3.1.179, 2.3.1.180, 2.3.1.41
   Myristoyl-ACP + Malonyl-acyl-carrierprotein- → CO2 + 3-oxohexadecanoyl-acp + ACP  (cytosol)
   Genes: WP_270528895.1

24. Octanoyl-[acyl-carrier protein]:malonyl-[acyl-carrier-protein] C-acyltransferase (decarboxylating) (rxn05343_c0), EC 2.3.1.179, 2.3.1.180, 2.3.1.41
   Octanoyl-ACP + Malonyl-acyl-carrierprotein- → CO2 + 3-oxodecanoyl-acp + ACP  (cytosol)
   Genes: WP_270528895.1